One subsystem of Lactobacillus rhamnosus strain Lrh34 (Tjmoutinho/Lactobacillus), a genome-scale metabolic model of Lacticaseibacillus rhamnosus: 4 reactions and 8 genes.
The model file names no subsystems; reactions are grouped by the subsystem or pathway that their identifiers have in BiGG, VMH, KEGG or MetaCyc, so a group may be only a fragment of its pathway.

1. D-arabino-hex-3-ulose-6-phosphate isomerase, EC 5.3.1.27
   D-arabino-6-Phospho-hex-3-ulose <=> D-fructose-6-phosphate  (cytosol)
   Genes: 47715_._151_._peg_._1811

2. ATP:D-fructose-6-phosphate 1-phosphotransferase, EC 2.7.1.11
   ATP + D-fructose-6-phosphate <=> ADP + H+ + D-fructose-1,6-bisphosphate  (cytosol)
   Genes: 47715_._151_._peg_._1753 or 47715_._151_._peg_._2716

3. D-Fructose-1,6-bisphosphate 1-phosphohydrolase, EC 3.1.3.11
   H2O + D-fructose-1,6-bisphosphate => Phosphate + D-fructose-6-phosphate  (cytosol)
   Genes: 47715_._151_._peg_._606 or 47715_._151_._peg_._2717

4. D-fructose-1,6-bisphosphate D-glyceraldehyde-3-phosphate-lyase (glycerone-phosphate-forming), EC 4.1.2.13
   D-fructose-1,6-bisphosphate <=> Glycerone-phosphate + Glyceraldehyde3-phosphate  (cytosol)
   Genes: 47715_._151_._peg_._1052 or 47715_._151_._peg_._157 or 47715_._151_._peg_._819

Subsystem: Methane metabolism